Sphingolipid metabolism in Saccharomyces cerevisiae S288C
Subsystem of The Consensus Genome-Scale Metabolic Model of Yeast (hongzhonglu/digital_cell_course), a genome-scale metabolic model of Saccharomyces cerevisiae S288C. It holds 6 reactions and 1 gene.

1. ceramide-1 hydroxylase (24C), EC 1.-.-.-
   ceramide-1 (C24) + H+ + NADPH + oxygen -> ceramide-2' (C24) + H2O + NADP(+)  (endoplasmic reticulum)
   Genes: SCS7 [YMR272C]
   Evidence: PMID 18296751, 9368039
   MetaNetX MNXR126668

2. ceramide-1 hydroxylase (26C), EC 1.-.-.-
   ceramide-1 (C26) + H+ + NADPH + oxygen -> ceramide-2' (C26) + H2O + NADP(+)  (endoplasmic reticulum)
   Genes: SCS7 [YMR272C]
   Evidence: PMID 18296751, 9368039
   MetaNetX MNXR126662

3. ceramide-3 synthase (24C), EC 1.-.-.-
   ceramide-2 (C24) + H+ + NADPH + oxygen -> ceramide-3 (C24) + H2O + NADP(+)  (endoplasmic reticulum)
   Genes: SCS7 [YMR272C]
   Evidence: PMID 18296751, 9368039
   MetaNetX MNXR126670

4. ceramide-4 synthase (24C), EC 1.-.-.-
   ceramide-3 (C24) + H+ + NADPH + oxygen -> ceramide-4 (C24) + H2O + NADP(+)  (endoplasmic reticulum)
   Genes: SCS7 [YMR272C]
   Evidence: PMID 18296751, 9368039
   MetaNetX MNXR126672

5. ceramide-3 synthase (26C), EC 1.-.-.-
   ceramide-2 (C26) + H+ + NADPH + oxygen -> ceramide-3 (C26) + H2O + NADP(+)  (endoplasmic reticulum)
   Genes: SCS7 [YMR272C]
   Evidence: PMID 18296751, 9368039
   MetaNetX MNXR126669

6. ceramide-4 synthase (26C), EC 1.-.-.-
   ceramide-3 (C26) + H+ + NADPH + oxygen -> ceramide-4 (C26) + H2O + NADP(+)  (endoplasmic reticulum)
   Genes: SCS7 [YMR272C]
   Evidence: PMID 18296751, 9368039
   MetaNetX MNXR126671